# Cardiolipin Biosynthesis CL(8:0/11:0/i-15:0/16:0) (SMP0667801)

Organism: Rattus norvegicus
Category: Metabolite Pathway / Metabolic
Propagated by homology from SMP0226866

## Summary
Cardiolipin (CL) is an important component of the inner mitochondrial membrane where it constitutes about 20% of the total lipid composition. It is essential for the optimal function of numerous enzymes that are involved in mitochondrial energy metabolism (Wikipedia). Cardiolipin biosynthesis occurs mainly in the mitochondria, but there also exists an alternative synthesis route for CDP-diacylglycerol that takes place in the endoplasmic reticulum. This second route may supplement this pathway. All membrane-localized enzymes are coloured dark green in the image. First, dihydroxyacetone phosphate (or glycerone phosphate) from glycolysis is used by the cytosolic enzyme glycerol-3-phosphate dehydrogenase [NAD(+)] to synthesize sn-glycerol 3-phosphate. Second, the mitochondrial outer membrane enzyme glycerol-3-phosphate acyltransferase esterifies an acyl-group to the sn-1 position of sn-glycerol 3-phosphate to form 1-acyl-sn-glycerol 3-phosphate (lysophosphatidic acid or LPA). Third, the enzyme 1-acyl-sn-glycerol-3-phosphate acyltransferase converts LPA into phosphatidic acid (PA or 1,2-diacyl-sn-glycerol 3-phosphate) by esterifying an acyl-group to the sn-2 position of the glycerol backbone. PA is then transferred to the inner mitochondrial membrane to continue cardiolipin synthesis. Fourth, magnesium-dependent phosphatidate cytidylyltransferase catalyzes the conversion of PA into CDP-diacylglycerol. Fifth, CDP-diacylglycerol--glycerol-3-phosphate 3-phosphatidyltransferase synthesizes phosphatidylglycerophosphate (PGP). Sixth, phosphatidylglycerophosphatase and protein-tyrosine phosphatase dephosphorylates PGP to form phosphatidylglycerol (PG). Last, cardiolipin synthase catalyzes the synthesis of cardiolipin by transferring a phosphatidyl group from a second CDP-diacylglycerol to PG. It requires a divalent metal cation cofactor.

## References
PMID 15057822, PMID 22673903, PMID 15489334, PMID 15632090